One subsystem of C_symbiosum (DriesClose/Validation-PaRMMoSaHN), a genome-scale metabolic model of an organism or community that the file does not name: 5 reactions and 2 genes.

1. GTP 7,8-8,9-dihydrolase (diphosphate-forming), EC 3.5.4.25
   3 H2O + GTP -> PPi + 3 H+ + Formate + 2,5-Diamino-6-(5'-phosphoribosylamino)-4-pyrimidineone  (cytosol)
   Genes: NOEMGP_18940

2. 2,5-Diamino-6-hydroxy-4-(5-phosphoribosylamino)-pyrimidine 2-aminohydrolase, EC 3.5.4.26
   H2O + H+ + 2,5-Diamino-6-(5'-phosphoribosylamino)-4-pyrimidineone -> NH3 + 5-Amino-6--5-phosphoribosylaminouracil  (cytosol)
   Genes: NOEMGP_18930

3. 5-amino-6-(5-phosphoribitylamino)uracil:NADP+ 1'-oxidoreductase, EC 1.1.1.193
   NADP + 5-Amino-6--5-phosphoribitylaminouracil <-> H+ + NADPH + 5-Amino-6--5-phosphoribosylaminouracil  (cytosol)
   Genes: NOEMGP_18930

4. 2,5-diamino-6-ribitylamino-4(3H)-pyrimidinone 5'-phosphate deaminase, EC 3.5.4.26
   H2O + H+ + 2,5-diamino-6-ribitylamino-4(3H)-pyrimidinone 5'-phosphate -> NH3 + 5-Amino-6--5-phosphoribitylaminouracil  (cytosol)
   Genes: NOEMGP_18930

5. pyrimidine phosphatase, EC 3.1.3.104
   H2O + 5-Amino-6--5-phosphoribitylaminouracil -> Phosphate + 4--1-D-Ribitylamino-5-aminouracil  (cytosol)

Subsystem: toxoflavin biosynthesis